starch biosynthesis in an organism or community that the file does not name
Subsystem of output_orthofinder_from_ec042 (PaulineGHG/aucomana), a genome-scale metabolic model of an organism or community that the file does not name. It holds 6 reactions and 5 genes.

1. glucose-1-phosphate adenylyltransferase (GLUC1PADENYLTRANS-RXN)
   H+ + ATP + α-D-glucopyranose 1-phosphate -> ADP-α-D-glucose + diphosphate  (cytosol)
   Genes: SF3453

2. glycogen synthase (GLYCOGENSYN-RXN)
   ADP-α-D-glucose + a (1→4)-α-D-glucan <-> ADP + a (1→4)-α-D-glucan  (cytosol)
   Genes: SF3452

3. 1,4-alpha-glucan branching enzyme (RXN-14371)
   a (1→4)-α-D-glucan -> a (1,6)-α-D-glucosyl-(1,4)-α-glucan  (cytosol)
   Genes: SF3455

4. phosphoglucomutase (PHOSPHOGLUCMUT-RXN)
   α-D-glucopyranose 1-phosphate <-> D-glucopyranose 6-phosphate  (cytosol)
   Genes: SF0605

5. glucose-6-phosphate isomerase (PGLUCISOM-RXN)
   D-glucopyranose 6-phosphate <-> β-D-fructofuranose 6-phosphate  (cytosol)
   Genes: SF4180

6. 1,4-alpha-glucan branching enzyme (RXN-14372)
   α-amylose -> amylopectin  (cytosol)
   Genes: SF3455

Genes: SF3453, SF3452, SF4180, SF0605, SF3455